One subsystem of Gut microbiome atlas model msp_1355, a genome-scale metabolic model of Ruminococcaceae bacterium UBA6353 (metagenomic species pangenome msp_1355): 11 reactions.
The model file names no subsystems; reactions are grouped by the subsystem or pathway that their identifiers have in BiGG, VMH, KEGG or MetaCyc, so a group may be only a fragment of its pathway.

reaction | equation | compartment | EC | gene rule | PMID
Hexosaminidase | H2O + Chitobiose → 2 N-Acetyl-D-glucosamine | cytosol | 3.2.1.52 | - | -
ATP:N-acetyl-D-glucosamine 6-phosphotransferase | ATP + N-Acetyl-D-glucosamine → ADP + N-Acetyl-D-glucosamine 6-phosphate | cytosol | 2.7.1.59 | - | -
N-Acetyl-D-glucosamine-6-phosphate amidohydrolase | H2O + N-Acetyl-D-glucosamine 6-phosphate → Acetate + D-Glucosamine phosphate | cytosol | 3.5.1.25 | - | -
D-Glucosamine-6-phosphate ketol-isomerase(deaminating) | H2O + D-Glucosamine phosphate ⇌ NH3 + D-fructose-6-phosphate | cytosol | 3.5.99.6 | - | -
D-Glucosamine 1-phosphate 1,6-phosphomutase | D-Glucosamine1-phosphate ⇌ D-Glucosamine phosphate | cytosol | 5.4.2.10, 5.4.2.2 | - | -
ATP:D-glucosamine phosphotransferase | ATP + GLUM → ADP + D-Glucosamine phosphate | cytosol | 2.7.1.1, 2.7.1.8 | - | -
Acetyl-CoA:D-glucosamine-1-phosphate N-acetyltransferase | Acetyl-CoA + D-Glucosamine1-phosphate → CoA + H+ + N-Acetyl-D-glucosamine1-phosphate | cytosol | 2.3.1.157, 2.3.1.4 | - | -
UTP:N-acetyl-alpha-D-glucosamine-1-phosphate uridylyltransferase | UTP + N-Acetyl-D-glucosamine1-phosphate ⇌ PPi + UDP-N-acetylglucosamine | cytosol | 2.7.7.23 | - | -
Phosphoenolpyruvate:UDP-N-acetyl-D-glucosamine | UDP-N-acetylglucosamine + Phosphoenolpyruvate ⇌ Phosphate + H+ + UDP-N-acetylglucosamine enolpyruvate | cytosol | 2.5.1.7 | - | -
UDP-N-acetylmuramate:NADP+ oxidoreductase | NADH + H+ + UDP-N-acetylglucosamine enolpyruvate → NAD + UDP-MurNAc | cytosol | 1.1.1.158 | - | -
UDP-N-acetylmuramate:NADP+ oxidoreductase | NADPH + H+ + UDP-N-acetylglucosamine enolpyruvate → NADP + UDP-MurNAc | cytosol | 1.1.1.158 | - | -

Subsystem: Amino sugar and nucleotide sugar metabolism